KBase model GCF_000253395.1: Folate biosynthesis
Organism: Streptococcus thermophilus JIM 8232
13 reactions and 8 genes.
The model file names no subsystems; reactions are grouped by the subsystem or pathway that their identifiers have in BiGG, VMH, KEGG or MetaCyc, so a group may be only a fragment of its pathway.

1. chorismate:L-glutamine aminotransferase (rxn01257_c0), EC 2.6.1.85
   L-Glutamine + Chorismate ⇌ L-Glutamate + ADC  (cytosol)
   Genes: STH8232_RS07905 or STH8232_RS07905 or STH8232_RS04265

2. 7,8-dihydropteroate:L-glutamate ligase (ADP-forming) (rxn01603_c0), EC 6.3.2.12, 6.3.2.17
   ATP + L-Glutamate + Dihydropteroate → ADP + Phosphate + H+ + Dihydrofolate  (cytosol)
   Genes: STH8232_RS07635 and STH8232_RS02275

3. Tetrahydrofolate:L-glutamate gamma-ligase (ADP-forming) (rxn00689_c0), EC 6.3.2.17
   ATP + L-Glutamate + Tetrahydrofolate → ADP + Phosphate + H+ + THF-L-glutamate  (cytosol)
   Genes: STH8232_RS07635 and STH8232_RS02275

4. 4-amino-4-deoxychorismate pyruvate-lyase (rxn03841_c0), EC 4.1.3.38
   ADC → Pyruvate + H+ + ABEE  (cytosol)
   Genes: STH8232_RS04265

5. 2-amino-4-hydroxy-6-hydroxymethyl-7,8-dihydropteridine-diphosphate:4-aminobenzoate 2-amino-4-hydroxydihydropteridine-6-methenyltransferase (rxn02201_c0), EC 2.5.1.15
   ABEE + 2-Amino-4-hydroxy-6-hydroxymethyl-7-8-dihydropteridinediphosphate → PPi + H+ + Dihydropteroate  (cytosol)
   Genes: STH8232_RS07620

6. 2-amino-4-hydroxy-6-hydroxymethyl-7,8-dihydropteridine:4-aminobenzoate 2-amino-4-hydroxydihydropteridine-6-methenyltransferase (rxn02200_c0), EC 2.5.1.15
   ABEE + 6-hydroxymethyl dihydropterin ⇌ H2O + Dihydropteroate  (cytosol)
   Genes: STH8232_RS07620

7. GTP 8,9-hydrolase (rxn00302_c0), EC 3.5.4.16
   H2O + GTP → Formamidopyrimidine nucleoside triphosphate  (cytosol)
   Genes: STH8232_RS07625

8. formamidopyrimidine nucleoside triphosphate amidohydrolase (rxn03419_c0), EC 3.5.4.16
   H2O + Formamidopyrimidine nucleoside triphosphate ⇌ Formate + H+ + 2,5-Diaminopyrimidine nucleoside triphosphate  (cytosol)
   Genes: STH8232_RS07625

9. 2,5-Diaminopyrimidine nucleoside triphosphate mutase (rxn03421_c0), EC 3.5.4.16
   2,5-Diaminopyrimidine nucleoside triphosphate ⇌ 2,5-Diamino-6-(5'-triphosphoryl-3',4'-trihydroxy-2'-oxopentyl)- amino-4-oxopyrimidine  (cytosol)
   Genes: STH8232_RS07625

10. 2-Amino-4-hydroxy-6-(erythro-1,2,3-trihydroxypropyl) dihydropteridine triphosphate hydrolase (rxn03174_c0), EC 3.5.4.16
   2,5-Diamino-6-(5'-triphosphoryl-3',4'-trihydroxy-2'-oxopentyl)- amino-4-oxopyrimidine → H2O + 7,8-Dihydroneopterin 3'-triphosphate  (cytosol)
   Genes: STH8232_RS07625

11. 2-Amino-4-hydroxy-6-(erythro-1,2,3-trihydroxypropyl) dihydropteridine triphosphate phosphohydrolase (alkaline optimum) (rxn03167_c0), EC 3.1.3.1
   3 H2O + 7,8-Dihydroneopterin 3'-triphosphate → 3 Phosphate + 3 H+ + Dihydroneopterin  (cytosol)

12. 2-amino-4-hydroxy-6-(D-erythro-1,2,3-trihydroxypropyl)-7,8-dihydropteridine glycolaldehyde-lyase (rxn02504_c0), EC 4.1.2.25
   Dihydroneopterin ⇌ Glycolaldehyde + 6-hydroxymethyl dihydropterin  (cytosol)
   Genes: STH8232_RS07610

13. ATP:2-amino-4-hydroxy-6-hydroxymethyl-7,8-dihydropteridine 6'-pyrophosphotransferase (rxn02503_c0), EC 2.7.6.3
   ATP + 6-hydroxymethyl dihydropterin ⇌ AMP + H+ + 2-Amino-4-hydroxy-6-hydroxymethyl-7-8-dihydropteridinediphosphate  (cytosol)
   Genes: STH8232_RS07605

Genes: STH8232_RS07620, STH8232_RS07610, STH8232_RS07625, STH8232_RS07605, STH8232_RS04265, STH8232_RS07905, STH8232_RS07635, STH8232_RS02275